Enterobacter-Hormaechei (paromita98/RECONSTRUCTION-OF-GENOME-SCALE-METABOLIC-MODEL): beta-1,4-D-mannosyl-N-acetyl-D-glucosamine degradation
Organism: Enterobacter hormaechei
3 reactions and 3 genes.

- D-mannose-6-phosphate <-> D-fructose-6-phosphate in the cytosol. D-mannose-6-phosphate aldose-ketose-isomerase (EC 5.3.1.8), encoded by NZ_CP035385_1_2106797_2105625.
- D-mannose-6-phosphate <-> D-Mannose1-phosphate in the cytosol. D-Mannose 6-phosphate 1,6-phosphomutase (EC 5.4.2.8, 2.7.5.7), encoded by NZ_CP035385_1_3083795_3082434 or NZ_CP035385_1_3094899_3093532.
- D-mannose-6-phosphate <-> 6-O-phosphonato-beta-D-fructofuranose in the cytosol. D-mannose-6-phosphate aldose-ketose-isomerase (EC 5.3.1.8), encoded by NZ_CP035385_1_2106797_2105625.